One subsystem of 40041.89 (emmamglass/PATHGENN), a genome-scale metabolic model of Streptococcus equi subsp. zooepidemicus: 36 reactions and 16 genes.
The model file names no subsystems; reactions are grouped by the subsystem or pathway that their identifiers have in BiGG, VMH, KEGG or MetaCyc, so a group may be only a fragment of its pathway.
Identifiers like sez:Sez_1208 are KEGG genes, often of other species, which seem to stand in for this genome's matching genes.

1. Fatty-Acyl-Acp Hydrolase (N-C8:0), EC 3.1.2.-, 3.1.2.14
   H2O + Octanoyl-ACP ⇌ octanoate + H+ + ACP  (cytosol)
   Genes: sez:Sez_1208 or bwe:BcerKBAB4_1779

2. 3-oxo-hexanoyl-[acyl-carrier protein] synthase, EC 2.3.1.179, 2.3.1.180, 2.3.1.41
   Butyryl-ACP + Malonyl-acyl-carrierprotein- ⇌ 3-Oxohexanoyl-[acp] + ACP + CO2  (cytosol)
   Genes: seu:SEQ_0483 or ppsc:EHS13_15185

3. 3-Hydroxyhexanoyl-[Acyl-Carrier Protein] Reductase, EC 1.1.1.100, 2.3.1.85, 2.3.1.86
   D-3-Hydroxyhexanoyl-[acp] + NADP ⇌ NADPH + 3-Oxohexanoyl-[acp]  (cytosol)
   Genes: seu:SEQ_1668 or sez:Sez_0410

4. 3-oxoacyl-[acyl-carrier-protein] synthase, EC 2.3.1.179, 2.3.1.180, 2.3.1.41
   Myristoyl-ACP + Malonyl-acyl-carrierprotein- ⇌ 3-oxohexadecanoyl-acp + CO2 + ACP  (cytosol)
   Genes: seu:SEQ_0483 or ppsc:EHS13_15185

5. (3R)-3-Hydroxypalmitoyl-[acyl-carrier-protein]:NADP+ oxidoreductase, EC 1.1.1.100, 2.3.1.85, 2.3.1.86
   R-3-hydroxypalmitoyl-acyl-carrierprotein- + NADP + 2 H+ ⇌ NADPH + 3-oxohexadecanoyl-acp  (cytosol)
   Genes: seu:SEQ_1668 or sez:Sez_0410

6. 3-oxo-decanoyl-[acyl-carrier protein] synthase, EC 2.3.1.179, 2.3.1.180, 2.3.1.41
   Octanoyl-ACP + Malonyl-acyl-carrierprotein- ⇌ 3-oxodecanoyl-acp + CO2 + ACP  (cytosol)
   Genes: seu:SEQ_0483 or ppsc:EHS13_15185

7. (3R)-3-Hydroxydecanoyl-[acyl-carrier-protein]:NADP+ oxidoreductase, EC 1.1.1.100, 2.3.1.85, 2.3.1.86
   (R)-3-Hydroxydecanoyl-[acyl-carrier protein] + NADP ⇌ NADPH + H+ + 3-oxodecanoyl-acp  (cytosol)
   Genes: seu:SEQ_1668 or sez:Sez_0410

8. Beta-Ketoacyl-Acp Synthetase, EC 2.3.1.179, 2.3.1.180, 2.3.1.41
   Dodecanoyl-ACP + Malonyl-acyl-carrierprotein- ⇌ 3-oxotetradecanoyl-acp + CO2 + ACP  (cytosol)
   Genes: seu:SEQ_0483 or ppsc:EHS13_15185

9. 3-Oxo-Meristoyl-[Acyl-Carrier Protein] Reductase, EC 1.1.1.100, 2.3.1.85, 2.3.1.86
   HMA + NADP ⇌ NADPH + 3-oxotetradecanoyl-acp  (cytosol)
   Genes: seu:SEQ_1668 or sez:Sez_0410

10. 3-oxo-octanoyl-[acyl-carrier protein] synthase, EC 2.3.1.179, 2.3.1.180, 2.3.1.41
   Hexanoyl-ACP + H+ + Malonyl-acyl-carrierprotein- ⇌ 3-oxooctanoyl-acp + CO2 + ACP  (cytosol)
   Genes: seu:SEQ_0483 or ppsc:EHS13_15185

11. (3R)-3-Hydroxyoctanoyl-[acyl-carrier-protein]:NADP+ oxidoreductase, EC 1.1.1.100, 2.3.1.85, 2.3.1.86
   (R)-3-Hydroxyoctanoyl-[acyl-carrier protein] + NADP ⇌ NADPH + H+ + 3-oxooctanoyl-acp  (cytosol)
   Genes: seu:SEQ_1668 or sez:Sez_0410

12. Acetoacetyl-[Acyl-Carrier Protein] Synthase, EC 2.3.1.179, 2.3.1.180, 2.3.1.41
   Acetyl-ACP + Malonyl-acyl-carrierprotein- ⇌ Acetoacetyl-ACP + CO2 + ACP  (cytosol)
   Genes: seu:SEQ_0483 or ppsc:EHS13_15185

13. (3R)-3-Hydroxybutanoyl-[acyl-carrier protein]:NADP+ oxidoreductase, EC 1.1.1.100, 2.3.1.85, 2.3.1.86
   (R)-3-Hydroxybutanoyl-[acyl-carrier protein] + NADP ⇌ NADPH + Acetoacetyl-ACP  (cytosol)
   Genes: seu:SEQ_1668 or sez:Sez_0410

14. 3-oxo-dodecanoyl-[acyl-carrier protein] synthase, EC 2.3.1.179, 2.3.1.180, 2.3.1.41
   Decanoyl-ACP + Malonyl-acyl-carrierprotein- ⇌ 3-oxododecanoyl-acp + CO2 + ACP  (cytosol)
   Genes: seu:SEQ_0483 or ppsc:EHS13_15185

15. 3-Oxo-Dodecanoyl-[Acyl-Carrier Protein] Reductase, EC 1.1.1.100, 2.3.1.85, 2.3.1.86
   D-3-Hydroxydodecanoyl-[acp] + NADP ⇌ NADPH + 3-oxododecanoyl-acp  (cytosol)
   Genes: seu:SEQ_1668 or sez:Sez_0410

16. 3-Oxoacyl-[Acyl-Carrier-Protein] Synthase Homolog, EC 2.3.1.-, 2.3.1.179, 2.3.1.41
   hexadecanoyl-acp + H+ + Malonyl-acyl-carrierprotein- ⇌ 3-Oxostearoyl-[acp] + CO2 + ACP  (cytosol)
   Genes: seu:SEQ_0483 or ppsc:EHS13_15185

17. Fatty-Acyl-Acp Hydrolase (N-C10:0), EC 3.1.2.-, 3.1.2.14
   H2O + Decanoyl-ACP ⇌ Decanoate + H+ + ACP  (cytosol)
   Genes: sez:Sez_1208 or bwe:BcerKBAB4_1779

18. 3.1.2.21-RXN, EC 3.1.2.14
   H2O + Dodecanoyl-ACP ⇌ ddca + H+ + ACP  (cytosol)
   Genes: sez:Sez_1208 or bwe:BcerKBAB4_1779

19. FabD, EC 2.3.1.39, 2.3.1.85, 2.3.1.86
   H+ + Malonyl-CoA + ACP ⇌ CoA + Malonyl-acyl-carrierprotein-  (cytosol)
   Genes: seu:SEQ_0481 or cce:Ccel_2380

20. 2enoyl-acp reductase (c4:0), EC 1.3.1.9, 2.3.1.86
   NAD + Butyryl-ACP ⇌ But-2-enoyl-[acyl-carrier protein] + NADH + 2 H+  (cytosol)
   Genes: seq:SZO_15720

21. Crotonoyl-[Acyl-Carrier-Protein] Hydratase, EC 4.2.1.58
   (R)-3-Hydroxybutanoyl-[acyl-carrier protein] ⇌ H2O + But-2-enoyl-[acyl-carrier protein]  (cytosol)
   Genes: sez:Sez_0413

22. C-acyltransferase(decarboxylating, oxoacyl- and enoyl-reducing), EC 1.3.1.9, 2.3.1.86
   NAD + Myristoyl-ACP ⇌ (2E)-Tetradecenoyl-[acp] + NADH + 2 H+  (cytosol)
   Genes: seq:SZO_15720

23. Fatty-Acid Synthase, EC 2.3.1.85, 2.3.1.86, 4.2.1.59
   HMA ⇌ H2O + (2E)-Tetradecenoyl-[acp]  (cytosol)
   Genes: sez:Sez_0413

24. Trans Dodec-2-Enoyl-[Acp] Reductase, EC 1.3.1.9, 2.3.1.86
   NAD + Dodecanoyl-ACP ⇌ (2E)-Dodecenoyl-[acp] + NADH + 2 H+  (cytosol)
   Genes: seq:SZO_15720

25. Fatty-Acid Synthase, EC 2.3.1.85, 2.3.1.86, 4.2.1.58
   D-3-Hydroxydodecanoyl-[acp] ⇌ H2O + (2E)-Dodecenoyl-[acp]  (cytosol)
   Genes: sez:Sez_0413

26. 2enoyl-acp reductase (c16:0), EC 1.3.1.9, 2.3.1.86
   NAD + hexadecanoyl-acp ⇌ (2E)-Hexadecenoyl-[acp] + NADH + H+  (cytosol)
   Genes: seq:SZO_15720

27. Fatty-Acid Synthase, EC 2.3.1.85, 2.3.1.86, 4.2.1.61
   2 H+ + R-3-hydroxypalmitoyl-acyl-carrierprotein- ⇌ H2O + (2E)-Hexadecenoyl-[acp]  (cytosol)
   Genes: sez:Sez_0413

28. Trans Oct-2-Enoyl-[Acp] Reductase, EC 1.3.1.9, 2.3.1.86
   NAD + Octanoyl-ACP ⇌ (2E)-Octenoyl-[acp] + NADH + H+  (cytosol)
   Genes: seq:SZO_15720

29. Fatty-Acid Synthase, EC 2.3.1.85, 2.3.1.86, 4.2.1.58
   (R)-3-Hydroxyoctanoyl-[acyl-carrier protein] ⇌ H2O + (2E)-Octenoyl-[acp]  (cytosol)
   Genes: sez:Sez_0413

30. 2enoyl-acp reductase (c10:0), EC 1.3.1.9, 2.3.1.86
   NAD + Decanoyl-ACP ⇌ (2E)-Decenoyl-[acp] + NADH + 2 H+  (cytosol)
   Genes: seq:SZO_15720

31. decenoyl-[acyl-carrier-protein] delta2-trans-delta3-cis-isomerase, EC 5.3.3.14
   (2E)-Decenoyl-[acp] ⇌ cis-3-Decenoyl-[acyl-carrier protein]  (cytosol)
   Genes: sequ:Q426_07275

32. Fatty-Acid Synthase, EC 2.3.1.85, 2.3.1.86, 4.2.1.58
   (R)-3-Hydroxydecanoyl-[acyl-carrier protein] ⇌ H2O + H+ + (2E)-Decenoyl-[acp]  (cytosol)
   Genes: sez:Sez_0413

33. Trans Hex-2-Enoyl-[Acp]-Reductase, EC 1.3.1.9, 2.3.1.86
   NAD + Hexanoyl-ACP ⇌ (2E)-Hexenoyl-[acp] + NADH + H+  (cytosol)
   Genes: seq:SZO_15720

34. Fatty-Acid Synthase, EC 2.3.1.85, 2.3.1.86, 4.2.1.58
   D-3-Hydroxyhexanoyl-[acp] ⇌ H2O + (2E)-Hexenoyl-[acp]  (cytosol)
   Genes: sez:Sez_0413

35. ACCOACr, EC 6.4.1.2
   ATP + Acetyl-CoA + H2CO3 → Malonyl-CoA + ADP + Phosphate + H+  (cytosol)
   Genes: sezo:SeseC_00486 or seu:SEQ_0488 or sez:Sez_0412 or seq:SZO_15660

36. Acyl-Coenzyme A Ligase, EC 6.2.1.3
   ATP + CoA + Palmitate → PPi + AMP + H+ + Palmitoyl-CoA  (cytosol)
   Genes: sezo:SeseC_01799

Subsystem: Fatty acid biosynthesis